Metabolic pathways - Varibaculum cambriense (part 4 of 4)
KEGG pathway vcb01100
Organism: Varibaculum cambriense (Prokaryotes > Bacteria > Actinomycetota > Varibaculum)
Genes are placed on KEGG's reference pathway by orthology. The organism may not use every step.

## Further reactions
* Dimethyl sulfide <=> Dimethyl sulfoxide. Dimethyl sulfide + Menaquinone + H2O <=> Dimethyl sulfoxide + Menaquinol (R09501, EC 1.8.5.3). Catalysed by anaerobic dimethyl sulfoxide reductase subunit A: CYK25_003615; anaerobic dimethyl sulfoxide reductase subunit B: dmsB (CYK25_003605).
* 1-(5'-Phosphoribosyl)-5-amino-4-imidazolecarboxamide <=> 5-Amino-4-imidazolecarboxyamide. 1-(5'-Phosphoribosyl)-5-amino-4-imidazolecarboxamide + Diphosphate <=> 5-Amino-4-imidazolecarboxyamide + 5-Phospho-alpha-D-ribose 1-diphosphate (R04378, EC 2.4.2.7). Catalysed by adenine phosphoribosyltransferase: CYK25_004365.
* Inosine <=> Hypoxanthine. Inosine + H2O <=> Hypoxanthine + D-Ribose (R01770, EC 3.2.2.2). Catalysed by inosine/uridine nucleosidase: CYK25_001735.
* IMP <=> Hypoxanthine. IMP + Diphosphate <=> Hypoxanthine + 5-Phospho-alpha-D-ribose 1-diphosphate (R01132, EC 2.4.2.8). Catalysed by hypoxanthine phosphoribosyltransferase: hpt.
* IMP <=> GMP. IMP + Ammonia + NADP+ <=> GMP + NADPH + H+ (R01134, EC 1.7.1.7). Catalysed by GMP reductase: CYK25_001610.
* Dimethylallyl diphosphate <=> tRNA containing 6-isopentenyladenosine. Dimethylallyl diphosphate + tRNA adenine <=> Diphosphate + tRNA containing 6-isopentenyladenosine (R01122, EC 2.5.1.75). Catalysed by tRNA dimethylallyltransferase: miaA (CYK25_006215).
* 2-Oxobutanoate <=> Propanoyl-CoA. 2 Oxidized ferredoxin + 2-Oxobutanoate + CoA <=> 2 Reduced ferredoxin + Propanoyl-CoA + CO2 + 2 H+ (R01199, EC 1.2.7.1). Catalysed by pyruvate ferredoxin oxidoreductase alpha subunit: porA; pyruvate ferredoxin oxidoreductase beta subunit: CYK25_000355; pyruvate ferredoxin oxidoreductase gamma subunit: CYK25_000345.
* D-Fructose <=> D-Fructose 6-phosphate. ATP + D-Fructose <=> ADP + D-Fructose 6-phosphate (R00760, EC 2.7.1.4). Catalysed by fructokinase: CYK25_009420.
* D-Fructose 1-phosphate <=> Glycerone phosphate. D-Fructose 1-phosphate <=> Glycerone phosphate + D-Glyceraldehyde (R02568, EC 4.1.2.13). Catalysed by fructose-bisphosphate aldolase, class II: fbaA.
* D-Fructose 1-phosphate <=> D-Fructose 1,6-bisphosphate. ATP + D-Fructose 1-phosphate <=> ADP + D-Fructose 1,6-bisphosphate (R13203, EC 2.7.1.56). Catalysed by 1-phosphofructokinase: CYK25_002720.
* D-Fructose <=> D-Fructose 1-phosphate. Protein N(pi)-phospho-L-histidine + D-Fructose <=> Protein histidine + D-Fructose 1-phosphate (R03232, EC 2.7.1.202). Catalysed by fructose PTS system EIIBC or EIIC component: CYK25_002725.
* alpha-D-Glucose <=> beta-D-Glucose (R01602, EC 5.1.3.3). Catalysed by aldose 1-epimerase: CYK25_005925.
* beta-D-Glucose <=> beta-D-Glucose 6-phosphate. Polyphosphate + beta-D-Glucose <=> Polyphosphate + beta-D-Glucose 6-phosphate (R02187, EC 2.7.1.63). Catalysed by polyphosphate glucokinase: CYK25_008550, CYK25_009775.
* alpha-D-Glucose 6-phosphate <=> alpha-D-Glucose. Protein N(pi)-phospho-L-histidine + D-Glucose <=> Protein histidine + alpha-D-Glucose 6-phosphate (R02738, EC 2.7.1.199). Catalysed by sugar PTS system EIIA component: CYK25_001240.
* CTP <=> CMP. CTP + H2O <=> CMP + Diphosphate (R00515, EC 3.6.1.-). Catalysed by nucleoside triphosphate pyrophosphatase: CYK25_002520.
* CMP <=> Cytidine. CMP + H2O <=> Cytidine + Orthophosphate (R00511, EC 3.1.3.5). Catalysed by 5'-nucleotidase: CYK25_003475.
* Uridine <=> Uracil. Uridine + H2O <=> Uracil + D-Ribose (R01080, EC 3.2.2.3). Catalysed by inosine/uridine nucleosidase: CYK25_001735.
* CDP <=> CMP. ATP + CMP <=> ADP + CDP (R00512, EC 2.7.4.25). Catalysed by CMP/dCMP kinase: cmk (CYK25_004210).
* dUDP <=> dUMP. ATP + dUMP <=> ADP + dUDP (R02098, EC 2.7.4.9). Catalysed by dTMP kinase: tmk.
* dUTP <=> UTP. UTP + Formate <=> dUTP + CO2 + H2O (R11635, EC 1.1.98.6). Catalysed by ribonucleoside-triphosphate reductase (formate): CYK25_010875.
* CTP <=> dCTP. CTP + Formate <=> dCTP + CO2 + H2O (R11636, EC 1.1.98.6). Catalysed by ribonucleoside-triphosphate reductase (formate): CYK25_010875.
* Chitobiose <=> N-Acetyl-D-glucosamine. Chitobiose + H2O <=> 2 N-Acetyl-D-glucosamine (R00022, EC 3.2.1.52). Catalysed by beta-N-acetylhexosaminidase: CYK25_000430.
* Hydroxyproline <=> L-1-Pyrroline-3-hydroxy-5-carboxylate. Hydroxyproline + NAD+ <=> L-1-Pyrroline-3-hydroxy-5-carboxylate + NADH + H+ (R03291, EC 1.5.1.2). Catalysed by pyrroline-5-carboxylate reductase: proC.
* Hydroxyproline <=> L-1-Pyrroline-3-hydroxy-5-carboxylate. Hydroxyproline + NADP+ <=> L-1-Pyrroline-3-hydroxy-5-carboxylate + NADPH + H+ (R03293, EC 1.5.1.2). Catalysed by pyrroline-5-carboxylate reductase: proC.
* alpha-D-Ribose 1-phosphate <=> D-Ribose 5-phosphate (R01057, EC 5.4.2.2). Catalysed by phosphoglucomutase: pgm.
* UMP <=> UTP. UTP + H2O <=> UMP + Diphosphate (R00662, EC 3.6.1.-). Catalysed by nucleoside triphosphate pyrophosphatase: CYK25_002520.
* UMP <=> Uridine. UMP + H2O <=> Uridine + Orthophosphate (R00963, EC 3.1.3.5). Catalysed by 5'-nucleotidase: CYK25_003475.
* UMP <=> Uracil. UMP + Diphosphate <=> Uracil + 5-Phospho-alpha-D-ribose 1-diphosphate (R00966, EC 2.4.2.9). Catalysed by uracil phosphoribosyltransferase: upp (CYK25_009465).
* Thiamin diphosphate <=> Thiamin monophosphate. Thiamin diphosphate + H2O <=> Thiamin monophosphate + Orthophosphate (R00615, EC 3.6.1.-). Catalysed by ribosome biogenesis GTPase / thiamine phosphate phosphatase: rsgA.
* Thiamin diphosphate <=> Thiamin triphosphate. Thiamin diphosphate + ADP <=> Thiamin triphosphate + AMP (R11319, EC 2.7.4.3). Catalysed by adenylate kinase: CYK25_009825.
* myo-Inositol <=> 2,4,6/3,5-Pentahydroxycyclohexanone. myo-Inositol + NAD+ <=> 2,4,6/3,5-Pentahydroxycyclohexanone + NADH + H+ (R01183, EC 1.1.1.18). Catalysed by myo-inositol 2-dehydrogenase / D-chiro-inositol 1-dehydrogenase: CYK25_009500, iolG (CYK25_010070).
* 2,4,6/3,5-Pentahydroxycyclohexanone <=> 3D-3,5/4-Trihydroxycyclohexane-1,2-dione. 2,4,6/3,5-Pentahydroxycyclohexanone <=> 3D-3,5/4-Trihydroxycyclohexane-1,2-dione + H2O (R02782, EC 4.2.1.44). Catalysed by inosose dehydratase: CYK25_009505, CYK25_010075.
* 1-Phosphatidyl-D-myo-inositol <=> Phosphatidyl-myo-inositol monomannoside. GDP-D-mannose + 1-Phosphatidyl-D-myo-inositol <=> GDP + Phosphatidyl-myo-inositol monomannoside (R12038, EC 2.4.1.345). Catalysed by phosphatidyl-myo-inositol alpha-mannosyltransferase: CYK25_004305.
* meso-2,6-Diaminoheptanedioate <=> UDP-N-acetylmuramoyl-L-alanyl-gamma-D-glutamyl-meso-2,6-diaminopimelate. ATP + UDP-N-acetylmuramoyl-L-alanyl-D-glutamate + meso-2,6-Diaminoheptanedioate <=> ADP + Orthophosphate + UDP-N-acetylmuramoyl-L-alanyl-gamma-D-glutamyl-meso-2,6-diaminopimelate (R02788, EC 6.3.2.13). Catalysed by UDP-N-acetylmuramoyl-L-alanyl-D-glutamate--2,6-diaminopimelate ligase: CYK25_006050.
* UDP-N-acetylmuramoyl-L-alanyl-gamma-D-glutamyl-meso-2,6-diaminopimelate <=> UDP-N-acetylmuramoyl-L-alanyl-D-glutamyl-6-carboxy-L-lysyl-D-alanyl-D-alanine. ATP + UDP-N-acetylmuramoyl-L-alanyl-gamma-D-glutamyl-meso-2,6-diaminopimelate + D-Alanyl-D-alanine <=> ADP + Orthophosphate + UDP-N-acetylmuramoyl-L-alanyl-D-glutamyl-6-carboxy-L-lysyl-D-alanyl-D-alanine (R04617, EC 6.3.2.10). Catalysed by UDP-N-acetylmuramoyl-tripeptide--D-alanyl-D-alanine ligase: murF (CYK25_005965).
* Undecaprenyl-diphospho-N-acetylmuramoyl-L-alanyl-D-glutamyl-meso-2,6-diaminopimeloyl-D-alanyl-D-alanine <=> Undecaprenyl-diphospho-N-acetylmuramoyl-(N-acetylglucosamine)-L-alanyl-D-glutamyl-meso-2,6-diaminopimeloyl-D-alanyl-D-alanine. Undecaprenyl-diphospho-N-acetylmuramoyl-L-alanyl-D-glutamyl-meso-2,6-diaminopimeloyl-D-alanyl-D-alanine + UDP-N-acetyl-alpha-D-glucosamine <=> Undecaprenyl-diphospho-N-acetylmuramoyl-(N-acetylglucosamine)-L-alanyl-D-glutamyl-meso-2,6-diaminopimeloyl-D-alanyl-D-alanine + UDP (R05032, EC 2.4.1.227). Catalysed by UDP-N-acetylglucosamine--N-acetylmuramyl-(pentapeptide) pyrophosphoryl-undecaprenol N-acetylglucosamine transferase: murG (CYK25_005945).
* Sucrose <=> D-Glucose + D-Fructose. Sucrose + H2O <=> D-Fructose + D-Glucose (R00801, EC 3.2.1.20). Catalysed by alpha-glucosidase: CYK25_006835.
* Nicotinate D-ribonucleotide <=> Nicotinate. Nicotinate D-ribonucleotide + Diphosphate + ADP + Orthophosphate <=> Nicotinate + 5-Phospho-alpha-D-ribose 1-diphosphate + ATP + H2O + H+ (R01724, EC 6.3.4.21). Catalysed by nicotinate phosphoribosyltransferase: CYK25_005695.
* Nicotinate <=> Nicotinamide. Nicotinamide + H2O <=> Nicotinate + Ammonia (R01268, EC 3.5.1.19). Catalysed by nicotinamidase/pyrazinamidase: CYK25_005730.
* Nicotinate D-ribonucleotide <=> Deamino-NAD+. Deamino-NAD+ + H2O <=> AMP + Nicotinate D-ribonucleotide (R03004, EC 3.6.1.22). Catalysed by NAD+ diphosphatase: nudC (CYK25_005660).
* Nicotinate D-ribonucleotide <=> Nicotinate D-ribonucleoside. Nicotinate D-ribonucleotide + H2O <=> Nicotinate D-ribonucleoside + Orthophosphate (R03346, EC 3.1.3.5). Catalysed by 5'-nucleotidase: CYK25_003475.
* NAD+ <=> NADP+. ATP + NAD+ <=> ADP + NADP+ (R00104, EC 2.7.1.23). Catalysed by NAD+ kinase: CYK25_003385.
* NAD+ <=> NADP+. NADPH + NAD+ + H+ <=> NADP+ + NADH + H+ (R13176, EC 7.1.1.1). Catalysed by proton-translocating NAD(P)+ transhydrogenase subunit alpha: CYK25_000085; proton-translocating NAD(P)+ transhydrogenase subunit beta: pntB (CYK25_000090).
* dGDP <=> dGMP. ATP + dGMP <=> ADP + dGDP (R02090, EC 2.7.4.8). Catalysed by guanylate kinase: gmk.
* dCDP <=> dCMP. ATP + dCMP <=> ADP + dCDP (R01665, EC 2.7.4.25). Catalysed by CMP/dCMP kinase: cmk.
* L-Alanine <=> D-Alanine (R00401, EC 5.1.1.1). Catalysed by alanine racemase: alr (CYK25_009695).
* L-Citrulline <=> L-Arginine. L-Arginine + H2O <=> L-Citrulline + Ammonia (R00552, EC 3.5.3.6). Catalysed by arginine deiminase: CYK25_003465.
* Indole <=> L-Tryptophan. L-Serine + Indole <=> L-Tryptophan + H2O (R00674, EC 4.2.1.20). Catalysed by tryptophan synthase beta chain: CYK25_001375.
* O-Phospho-L-serine <=> L-Cysteine. O-Phospho-L-serine + Hydrogen sulfide <=> L-Cysteine + Orthophosphate (R07274, EC 2.5.1.47). Catalysed by cysteine synthase: cysK.
* dTTP <=> dTMP. dTTP + H2O <=> dTMP + Diphosphate (R11323, EC 3.6.1.-). Catalysed by nucleoside triphosphate pyrophosphatase: CYK25_002520.
* Thymidine <=> dTMP. dTMP + H2O <=> Thymidine + Orthophosphate (R01569, EC 3.1.3.5). Catalysed by 5'-nucleotidase: CYK25_003475.
* HCO3- <=> CO2. HCO3- + H+ <=> CO2 + H2O (R10092, EC 4.2.1.1). Catalysed by carbonic anhydrase: CYK25_001175.
* ADP-glucose <=> alpha-Maltose 1-phosphate. ADP-glucose + D-Glucose 1-phosphate <=> ADP + alpha-Maltose 1-phosphate (R11530, EC 2.4.1.342). Catalysed by alpha-maltose-1-phosphate synthase: glgA (CYK25_003515).
* alpha-Maltose 1-phosphate <=> Amylose. alpha-Maltose 1-phosphate + Amylose(n) <=> Orthophosphate + Amylose(n+2) (R09994, EC 2.4.99.16). Catalysed by starch synthase (maltosyl-transferring): CYK25_007050.
* Starch <=> Dextrin. Starch <=> Dextrin + Maltose (R02112, EC 3.2.1.1). Catalysed by maltose alpha-D-glucosyltransferase / alpha-amylase: treS (CYK25_007055).
* Maltodextrin <=> Maltose. Maltodextrin + H2O <=> Maltose (R11262, EC 3.2.1.1). Catalysed by maltose alpha-D-glucosyltransferase / alpha-amylase: treS.
* Maltose <=> D-Glucose. Maltose + H2O <=> 2 D-Glucose (R00028, EC 3.2.1.20). Catalysed by alpha-glucosidase: CYK25_006835.
* Maltose <=> alpha,alpha-Trehalose (R01557, EC 5.4.99.16). Catalysed by maltose alpha-D-glucosyltransferase / alpha-amylase: treS.
* Maltose <=> alpha-Maltose 1-phosphate. ATP + Maltose <=> ADP + alpha-Maltose 1-phosphate (R09945, EC 2.7.1.175). Catalysed by maltokinase: CYK25_007060.
* Tetrahydrobiopterin <=> 7,8-Dihydrobiopterin. Tetrahydrobiopterin + NADP+ <=> 7,8-Dihydrobiopterin + NADPH + H+ (R11765, EC 1.5.1.3). Catalysed by dihydrofolate reductase: CYK25_006740.
* L-Ribulose 5-phosphate <=> L-Ribulose. ATP + L-Ribulose <=> ADP + L-Ribulose 5-phosphate (R02439, EC 2.7.1.16). Catalysed by L-ribulokinase: CYK25_004715.
* D-Galacturonate <=> D-Galactaro-1,5-lactone. D-Galacturonate + NAD+ <=> D-Galactaro-1,5-lactone + NADH + H+ (R10841, EC 1.1.1.203). Catalysed by uronate dehydrogenase: CYK25_008660.
* Propanoate <=> Propanoyl-CoA. Acetyl-CoA + Propanoate <=> Acetate + Propanoyl-CoA (R00928, EC 2.8.3.1). Catalysed by propionate CoA-transferase: CYK25_002580.
* Propanoate <=> Propanoyl phosphate. ATP + Propanoate <=> ADP + Propanoyl phosphate (R01353, EC 2.7.2.1). Catalysed by acetate kinase: CYK25_005195.
* Glycerone <=> Glycerone phosphate. Phosphoenolpyruvate + Glycerone <=> Pyruvate + Glycerone phosphate (R01012, EC 2.7.1.121). Catalysed by phosphoenolpyruvate---glycerone phosphotransferase subunit DhaK: dhaK (CYK25_000225); phosphoenolpyruvate---glycerone phosphotransferase subunit DhaL: dhaL (CYK25_000220); phosphoenolpyruvate---glycerone phosphotransferase subunit DhaM: CYK25_000215.
* 3,4-Dihydroxymandelaldehyde <=> 3,4-Dihydroxyphenylethyleneglycol. 3,4-Dihydroxyphenylethyleneglycol + NAD+ <=> 3,4-Dihydroxymandelaldehyde + NADH + H+ (R04880, EC 1.1.1.1). Catalysed by acetaldehyde dehydrogenase / alcohol dehydrogenase: CYK25_007740.
* L-Glutamate 5-semialdehyde <=> L-Glutamate. L-Glutamate 5-semialdehyde + NAD+ + H2O <=> L-Glutamate + NADH + H+ (R00245, EC 1.2.1.88). Catalysed by RHH-type transcriptional regulator, proline utilization regulon repressor / proline dehydrogenase / delta 1-pyrroline-5-carboxylate dehydrogenase: CYK25_000435.
* Lactose <=> alpha-D-Glucose + D-Galactose. Lactose + H2O <=> alpha-D-Glucose + D-Galactose (R01678, EC 3.2.1.23). Catalysed by beta-galactosidase: CYK25_007165.
* Raffinose <=> Sucrose. Raffinose + H2O <=> D-Galactose + Sucrose (R01103, EC 3.2.1.22). Catalysed by alpha-galactosidase: CYK25_009765.
* Melibiose <=> D-Glucose. Melibiose + H2O <=> D-Galactose + D-Glucose (R01101, EC 3.2.1.22). Catalysed by alpha-galactosidase: CYK25_009765.
* D-Gal alpha 1->6D-Gal alpha 1->6D-Glucose <=> D-Galactose. D-Gal alpha 1->6D-Gal alpha 1->6D-Glucose + H2O <=> D-Galactose + Melibiose (R05549, EC 3.2.1.22). Catalysed by alpha-galactosidase: CYK25_009765.
* Raffinose <=> Stachyose. Stachyose + H2O <=> Raffinose + D-Galactose (R03634, EC 3.2.1.22). Catalysed by alpha-galactosidase: CYK25_009765.
* sn-Glycerol 3-phosphate <=> Glycerol. sn-Glycerol 3-phosphate + H2O <=> Glycerol + Orthophosphate (R00841, EC 3.1.3.21). Catalysed by glycerol-1-phosphatase: CYK25_003370.
* sn-Glycerol 3-phosphate <=> Glycerone phosphate. sn-Glycerol 3-phosphate + NAD+ <=> Glycerone phosphate + NADH + H+ (R00842, EC 1.1.1.94). Catalysed by glycerol-3-phosphate dehydrogenase (NAD(P)+): CYK25_003360, CYK25_004435, CYK25_008250.
* sn-Glycerol 3-phosphate <=> Glycerone phosphate. sn-Glycerol 3-phosphate + NADP+ <=> Glycerone phosphate + NADPH + H+ (R00844, EC 1.1.1.94). Catalysed by glycerol-3-phosphate dehydrogenase (NAD(P)+): CYK25_003360, CYK25_004435, CYK25_008250.
* sn-Glycerol 3-phosphate <=> Glycerol. ATP + Glycerol <=> ADP + sn-Glycerol 3-phosphate (R00847, EC 2.7.1.30). Catalysed by glycerol kinase: glpK (CYK25_000545).
* sn-Glycerol 3-phosphate <=> Glycerone phosphate. sn-Glycerol 3-phosphate + FAD <=> Glycerone phosphate + FADH2 (R00848, EC 1.1.5.3). Catalysed by glycerol-3-phosphate dehydrogenase: CYK25_003930; glycerol-3-phosphate dehydrogenase subunit B: glpB (CYK25_007300); glycerol-3-phosphate dehydrogenase subunit C: CYK25_007305.
* 1,2-Diacyl-sn-glycerol <=> 1,2-Diacyl-3-alpha-D-glucosyl-sn-glycerol. UDP-glucose + 1,2-Diacyl-sn-glycerol <=> UDP + 1,2-Diacyl-3-alpha-D-glucosyl-sn-glycerol (R10850, EC 2.4.1.337). Catalysed by 1,2-diacylglycerol 3-alpha-glucosyltransferase: CYK25_008280.
* N-Acetyl-D-glucosamine 6-phosphate <=> D-Glucosamine 6-phosphate. N-Acetyl-D-glucosamine 6-phosphate + H2O <=> D-Glucosamine 6-phosphate + Acetate (R02059, EC 3.5.1.25). Catalysed by N-acetylglucosamine-6-phosphate deacetylase: CYK25_001975.
* Lactosylceramide <=> Globotriaosylceramide. H2O + Globotriaosylceramide <=> D-Galactose + Lactosylceramide (R05961, EC 3.2.1.22). Catalysed by alpha-galactosidase: CYK25_009765.
* CDP-diacylglycerol <=> Phosphatidylglycerophosphate. CDP-diacylglycerol + sn-Glycerol 3-phosphate <=> CMP + Phosphatidylglycerophosphate (R01801, EC 2.7.8.5). Catalysed by CDP-diacylglycerol---glycerol-3-phosphate 3-phosphatidyltransferase: pgsA (CYK25_006465).
* Cardiolipin <=> Phosphatidylglycerol. 2 Phosphatidylglycerol <=> Cardiolipin + Glycerol (R07390, EC 2.7.8.-). Catalysed by cardiolipin synthase A/B: CYK25_006395.
* D-Glucose 6-phosphate <=> D-Fructose 6-phosphate (R00771, EC 5.3.1.9). Catalysed by glucose-6-phosphate isomerase: pgi.
* Lactosylceramide <=> Glucosylceramide. Lactosylceramide + H2O <=> Glucosylceramide + D-Galactose (R03355, EC 3.2.1.23). Catalysed by beta-galactosidase: CYK25_007165.
* Cys-Gly <=> Glycine + L-Cysteine. Cys-Gly + H2O <=> L-Cysteine + Glycine (R00899, EC 3.4.11.2). Catalysed by aminopeptidase N: pepN (CYK25_004590).
* R-S-Cysteinylglycine <=> S-Substituted L-cysteine. R-S-Cysteinylglycine + H2O <=> S-Substituted L-cysteine + Glycine (R04951, EC 3.4.11.2). Catalysed by aminopeptidase N: pepN.
* L-Fuculose 1-phosphate <=> Glycerone phosphate. L-Fuculose 1-phosphate <=> Glycerone phosphate + (S)-Lactaldehyde (R02262, EC 4.1.2.17). Catalysed by L-fuculose-phosphate aldolase: CYK25_005835.
* ITP <=> IMP. ITP + H2O <=> IMP + Diphosphate (R00720, EC 3.6.1.66). Catalysed by XTP/dITP diphosphohydrolase: rdgB.
* ITP <=> IDP. ATP + IDP <=> ADP + ITP (R00722, EC 2.7.4.6). Catalysed by nucleoside-diphosphate kinase: ndk.
* Ethanol <=> Acetaldehyde. Ethanol + NADP+ <=> Acetaldehyde + NADPH + H+ (R00746, EC 1.1.1.2). Catalysed by alcohol dehydrogenase (NADP+): CYK25_007830.
* Ethanol <=> Acetaldehyde. Ethanol + NAD+ <=> Acetaldehyde + NADH + H+ (R00754, EC 1.1.1.1). Catalysed by acetaldehyde dehydrogenase / alcohol dehydrogenase: CYK25_007740.
* Dolichyl phosphate D-mannose <=> GDP-mannose + Dolichyl phosphate. GDP-mannose + Dolichyl phosphate <=> GDP + Dolichyl phosphate D-mannose (R01009, EC 2.4.1.83). Catalysed by dolichol-phosphate mannosyltransferase: CYK25_004730.
* D-Ribose <=> D-Ribose 5-phosphate. ATP + D-Ribose <=> ADP + D-Ribose 5-phosphate (R01051, EC 2.7.1.15). Catalysed by ribokinase: CYK25_001740.
* Butanal <=> Butanoyl-CoA. Butanal + CoA + NAD+ <=> Butanoyl-CoA + NADH + H+ (R01172, EC 1.2.1.10). Catalysed by acetaldehyde dehydrogenase / alcohol dehydrogenase: CYK25_007740.
* Deoxycytidine <=> dCMP. dCMP + H2O <=> Deoxycytidine + Orthophosphate (R01664, EC 3.1.3.5). Catalysed by 5'-nucleotidase: CYK25_003475.
* (R)-S-Lactoylglutathione <=> (R)-Lactate. (R)-S-Lactoylglutathione + H2O <=> Glutathione + (R)-Lactate (R01736, EC 3.1.2.6). Catalysed by hydroxyacylglutathione hydrolase: CYK25_004380.
* O-Acetyl-L-homoserine <=> L-Homoserine. Acetyl-CoA + L-Homoserine <=> CoA + O-Acetyl-L-homoserine (R01776, EC 2.3.1.31). Catalysed by homoserine O-acetyltransferase/O-succinyltransferase: CYK25_005385.
* Nicotinamide-beta-riboside <=> Nicotinamide D-ribonucleotide. Nicotinamide D-ribonucleotide + H2O <=> Nicotinamide-beta-riboside + Orthophosphate (R02323, EC 3.1.3.5). Catalysed by 5'-nucleotidase: CYK25_003475.
* Nicotinamide D-ribonucleotide <=> NAD+. NAD+ + H2O <=> AMP + Nicotinamide D-ribonucleotide (R00103, EC 3.6.1.22). Catalysed by NAD+ diphosphatase: nudC.
* Nicotinamide D-ribonucleotide <=> NAD+. ATP + Nicotinamide D-ribonucleotide <=> Diphosphate + NAD+ (R00137, EC 2.7.7.18). Catalysed by nicotinate-nucleotide adenylyltransferase: nadD.
* Nicotinamide D-ribonucleotide <=> Nicotinate D-ribonucleotide. Nicotinamide D-ribonucleotide + H2O <=> Nicotinate D-ribonucleotide + Ammonia (R02322, EC 3.5.1.42). Catalysed by nicotinamide-nucleotide amidase: CYK25_006440.
* Deoxyuridine <=> dUMP. dUMP + H2O <=> Deoxyuridine + Orthophosphate (R02102, EC 3.1.3.5). Catalysed by 5'-nucleotidase: CYK25_003475.
* beta-D-Fructose 6-phosphate <=> alpha-D-Glucose 6-phosphate. alpha-D-Glucose 6-phosphate <=> beta-D-Fructose 6-phosphate (R02740, EC 5.3.1.9). Catalysed by glucose-6-phosphate isomerase: pgi.
* 2-Deoxy-D-ribose 5-phosphate <=> D-Glyceraldehyde 3-phosphate. 2-Deoxy-D-ribose 5-phosphate <=> D-Glyceraldehyde 3-phosphate + Acetaldehyde (R01066, EC 4.1.2.4). Catalysed by deoxyribose-phosphate aldolase: deoC (CYK25_006675).
* 2-Deoxy-D-ribose 5-phosphate <=> Deoxyribose. 2-Deoxy-D-ribose 5-phosphate + ADP <=> Deoxyribose + ATP (R02750, EC 2.7.1.15). Catalysed by ribokinase: CYK25_001740.
* UDP-N-acetylmuramoyl-L-alanine <=> UDP-N-acetylmuramoyl-L-alanyl-D-glutamate. ATP + UDP-N-acetylmuramoyl-L-alanine + D-Glutamate <=> ADP + Orthophosphate + UDP-N-acetylmuramoyl-L-alanyl-D-glutamate (R02783, EC 6.3.2.9). Catalysed by UDP-N-acetylmuramoylalanine--D-glutamate ligase: murD (CYK25_005955).
* UDP-N-acetylmuramoyl-L-alanyl-gamma-D-glutamyl-L-lysine <=> UDPMurNAc(oyl-L-Ala-D-gamma-Glu-L-Lys-D-Ala-D-Ala). ATP + UDP-N-acetylmuramoyl-L-alanyl-gamma-D-glutamyl-L-lysine + D-Alanyl-D-alanine <=> ADP + Orthophosphate + UDPMurNAc(oyl-L-Ala-D-gamma-Glu-L-Lys-D-Ala-D-Ala) (R04573, EC 6.3.2.10). Catalysed by UDP-N-acetylmuramoyl-tripeptide--D-alanyl-D-alanine ligase: murF.
* MurAc(oyl-L-Ala-D-gamma-Glu-L-Lys-D-Ala-D-Ala)-diphospho-undecaprenol <=> Undecaprenyl-diphospho-N-acetylmuramoyl-(N-acetylglucosamine)-L-alanyl-gamma-D-glutamyl-L-lysyl-D-alanyl-D-alanine. MurAc(oyl-L-Ala-D-gamma-Glu-L-Lys-D-Ala-D-Ala)-diphospho-undecaprenol + UDP-N-acetyl-alpha-D-glucosamine <=> Undecaprenyl-diphospho-N-acetylmuramoyl-(N-acetylglucosamine)-L-alanyl-gamma-D-glutamyl-L-lysyl-D-alanyl-D-alanine + UDP (R05662, EC 2.4.1.227). Catalysed by UDP-N-acetylglucosamine--N-acetylmuramyl-(pentapeptide) pyrophosphoryl-undecaprenol N-acetylglucosamine transferase: murG.
* XTP <=> Xanthosine 5'-phosphate. XTP + H2O <=> Xanthosine 5'-phosphate + Diphosphate (R02720, EC 3.6.1.66). Catalysed by XTP/dITP diphosphohydrolase: rdgB.
* Pantetheine <=> Pantetheine 4'-phosphate. ATP + Pantetheine <=> ADP + Pantetheine 4'-phosphate (R02971, EC 2.7.1.33). Catalysed by type I pantothenate kinase: coaA.
* UDP-N-acetylmuramoyl-L-alanine <=> UDP-N-acetylmuramate. ATP + UDP-N-acetylmuramate + L-Alanine <=> ADP + Orthophosphate + UDP-N-acetylmuramoyl-L-alanine (R03193, EC 6.3.2.8). Catalysed by UDP-N-acetylmuramate--alanine ligase: murC (CYK25_005940).
* Carbamate <=> Carbamoyl phosphate. ATP + Carbamate <=> ADP + Carbamoyl phosphate (R01395, EC 6.3.5.5). Catalysed by carbamoyl-phosphate synthase small subunit: carA.
* D-Allose 6-phosphate <=> D-Allulose 6-phosphate (R09030, EC 5.3.1.6). Catalysed by ribose 5-phosphate isomerase B: CYK25_004685, CYK25_005200.
* L-Selenocysteine <=> L-Alanine + Hydrogen selenide. L-Selenocysteine + Reduced acceptor <=> Hydrogen selenide + L-Alanine + Acceptor (R03599, EC 4.4.1.16). Catalysed by cysteine desulfurase / selenocysteine lyase: CYK25_003450.
* Glutaminyl-tRNA <=> L-Glutamyl-tRNA(Gln). Glutaminyl-tRNA + L-Glutamate + Orthophosphate + ADP <=> L-Glutamyl-tRNA(Gln) + L-Glutamine + ATP + H2O (R03905, EC 6.3.5.7). Catalysed by aspartyl-tRNA(Asn)/glutamyl-tRNA(Gln) amidotransferase subunit B: gatB (CYK25_006380).
* alpha-D-Galactosyl-(1->4)-beta-D-galactosyl-(1->4)-beta-D-glucosyl-(1<->1)-ceramide <=> Lactosylceramide. alpha-D-Galactosyl-(1->4)-beta-D-galactosyl-(1->4)-beta-D-glucosyl-(1<->1)-ceramide + H2O <=> D-Galactose + Lactosylceramide (R03618, EC 3.2.1.22). Catalysed by alpha-galactosidase: CYK25_009765.
* Phenylpropanoate <=> cis-3-(Carboxy-ethyl)-3,5-cyclo-hexadiene-1,2-diol. Phenylpropanoate + Oxygen + NADH + H+ <=> cis-3-(Carboxy-ethyl)-3,5-cyclo-hexadiene-1,2-diol + NAD+ (R06782, EC 1.14.12.19). Catalysed by 3-phenylpropionate/trans-cinnamate dioxygenase ferredoxin component: CYK25_003440.
* Selenohomocysteine <=> L-Selenomethionine. Selenohomocysteine + 5-Methyltetrahydropteroyltri-L-glutamate <=> L-Selenomethionine + Tetrahydropteroyltri-L-glutamate (R09365, EC 2.1.1.14). Catalysed by 5-methyltetrahydropteroyltriglutamate--homocysteine methyltransferase: CYK25_001030.
* L-Selenomethionine <=> Selenomethionyl-tRNA(Met). ATP + L-Selenomethionine + tRNA(Met) <=> AMP + Diphosphate + Selenomethionyl-tRNA(Met) (R04773, EC 6.1.1.10). Catalysed by methionyl-tRNA synthetase: metG (CYK25_000915).
* trans-3-Chloroallyl aldehyde <=> trans-3-Chloro-2-propene-1-ol. trans-3-Chloro-2-propene-1-ol + NAD+ <=> trans-3-Chloroallyl aldehyde + NADH + H+ (R05233, EC 1.1.1.1). Catalysed by acetaldehyde dehydrogenase / alcohol dehydrogenase: CYK25_007740.
* cis-3-Chloroallyl aldehyde <=> cis-3-Chloro-2-propene-1-ol. cis-3-Chloro-2-propene-1-ol + NAD+ <=> cis-3-Chloroallyl aldehyde + NADH + H+ (R05234, EC 1.1.1.1). Catalysed by acetaldehyde dehydrogenase / alcohol dehydrogenase: CYK25_007740.
* 1D-chiro-Inositol <=> 1-Keto-D-chiro-inositol. 1D-chiro-Inositol + NAD+ <=> 1-Keto-D-chiro-inositol + NADH + H+ (R09951, EC 1.1.1.369). Catalysed by myo-inositol 2-dehydrogenase / D-chiro-inositol 1-dehydrogenase: CYK25_009500, iolG.
* (S)-2-Aminobutanoate <=> 2-Oxobutanoate. (S)-2-Aminobutanoate + 2-Oxoglutarate <=> 2-Oxobutanoate + L-Glutamate (R10991, EC 2.6.1.42). Catalysed by branched-chain amino acid aminotransferase: CYK25_001135.

## Other genes on the map
* atpB (CYK25_001925): F0F1 ATP synthase subunit A [K02108]
* CYK25_001935: F0F1 ATP synthase subunit B [K02109]
* atpE (CYK25_001930): ATP synthase F0 subunit C [K02110]
* atpA (CYK25_001945): F0F1 ATP synthase subunit alpha [K02111; EC 7.1.2.2, 7.2.2.1]
* atpD (CYK25_001955): F0F1 ATP synthase subunit beta [K02112; EC 7.1.2.2, 7.2.2.1]
* CYK25_001940: F0F1 ATP synthase subunit delta [K02113]
* CYK25_001960: F0F1 ATP synthase subunit epsilon [K02114]
* CYK25_001950: F0F1 ATP synthase subunit gamma [K02115]
* CYK25_006845: 6-phosphogluconolactonase [K02564; EC 3.5.99.6]
* CYK25_005970: penicillin-binding protein 2 [K03587; EC 3.4.16.4]
* CYK25_010040: penicillin-binding transpeptidase domain-containing protein [K05364]
* CYK25_007180: AGE family epimerase/isomerase [K18479; EC 5.3.1.31]

## Modules complete in this genome
* Lysine biosynthesis, DAP dehydrogenase pathway, aspartate => lysine (M00526)
* Cysteine biosynthesis, serine => cysteine (M00021)
* Ornithine biosynthesis, glutamate => ornithine (M00028)
* beta-Oxidation, acyl-CoA synthesis (M00086)
* Citrate cycle, first carbon oxidation, oxaloacetate => 2-oxoglutarate (M00010)
* PRPP biosynthesis, ribose-5P => PRPP (M00005)
* Threonine biosynthesis, aspartate => homoserine => threonine (M00018)
* Coenzyme A biosynthesis, pantothenate => CoA (M00120)
* UDP-Glc biosynthesis, Glc => UDP-Glc (M00549)
* F-type ATPase, prokaryotes and chloroplasts (M00157)
* Phosphate acetyltransferase-acetate kinase pathway, acetyl-CoA => acetate (M00579)
* Leucine biosynthesis, 2-oxoisovalerate => 2-oxoisocaproate (M00432)
* Arginine biosynthesis, ornithine => arginine (M00844)
* Proline degradation, proline => glutamate (M00970)
* Pyridoxal phosphate biosynthesis, R5P + glyceraldehyde-3P + glutamine => pyridoxal-P (M00916)
